Tryptophan metabolism in Gardnerella vaginalis
Subsystem of 2702.471 (emmamglass/bacterialvaginosis_interactions), a genome-scale metabolic model of Gardnerella vaginalis. It holds 3 reactions and 3 genes.
The model file names no subsystems; reactions are grouped by the subsystem or pathway that their identifiers have in BiGG, VMH, KEGG or MetaCyc, so a group may be only a fragment of its pathway.
The model names genes by KEGG entries, such as lagg:B0E33_10030. These are probably homologs, not this organism's own genes.

- Indole-3-acetamide + H2O => Indoleacetate + NH3 in the cytosol. Indole Acetamide Hydrolase (EC 3.5.1.4), encoded by lagg:B0E33_10030.
- o-Aminomuconate + H2O => 4-Oxalocrotonate + NH3 in the cytosol. 2-Aminomuconate Aminohydrolase (EC 3.5.99.5), encoded by sufl:FIL70_14010.
- Serotonin + Acetyl-CoA => N-Acetylserotonin + CoA + H+ in the cytosol. Acetyl-CoA:aralkylamine N-acetyltransferase (EC 2.3.1.87), encoded by sff:FOB90_08355.

Genes: lagg:B0E33_10030, sufl:FIL70_14010, sff:FOB90_08355